One subsystem of SRR9219961.asm1 (Gibbons-Lab/2021_microbiome_course_data), a genome-scale metabolic model of an organism or community that the file does not name: 7 reactions and 6 genes.
The model file names no subsystems; reactions are grouped by the subsystem or pathway that their identifiers have in BiGG, VMH, KEGG or MetaCyc, so a group may be only a fragment of its pathway.

1. ABG4t2
   4-aminobenzoate-glutamate [extracellular space] + H+ [extracellular space] -> 4-aminobenzoate-glutamate [cytosol] + H+ [cytosol]
   Genes: k141_201_85 or k141_75_28

2. CELBt2
   Cellobiose [extracellular space] + H+ [extracellular space] -> Cellobiose [cytosol] + H+ [cytosol]
   Genes: k141_97_9

3. GALt2_3
   Beta D-Galactose [extracellular space] + H+ [extracellular space] -> Beta D-Galactose [cytosol] + H+ [cytosol]
   Genes: k141_97_9

4. GLCAt2
   Alpha D-glucose [extracellular space] + H+ [extracellular space] -> Alpha D-glucose [cytosol] + H+ [cytosol]
   Genes: k141_97_9

5. D sorbitol transport in via proton symport
   H+ [extracellular space] + D-Sorbitol [extracellular space] -> H+ [cytosol] + D-Sorbitol [cytosol]
   Genes: k141_220_24 or k141_97_9

6. XANt3
   Uracil [extracellular space] + Xanthine [extracellular space] -> Uracil [cytosol] + Xanthine [cytosol]
   Genes: k141_163_11

7. Major Facilitator(MFS) TCDB:2.A.18.6.3
   L-Aspartate [extracellular space] + Sodium [extracellular space] -> L-Aspartate [cytosol] + Sodium [cytosol]
   Genes: k141_10_6

Subsystem: Secondary transporters